One subsystem of Path2Models BMID000000142637, a genome-scale metabolic model of Streptomyces sp. PAMC26508: 1 reaction and 1 gene.
The model assigns no subsystems; reactions are grouped by the KEGG pathway of their KEGG reaction, so a group may be only a fragment of its pathway. Arrows are two-way because the pipeline did not curate directions.

- (KDO)2-(lauroyl)-lipid IVA + holo-[acyl-carrier protein] ⇌ a dodecanoyl-[acp] + (KDO)2-lipid IVA in the intracellular. R05146 (EC 2.3.1.-), encoded by F750_1284. KEGG R05146.

Subsystem: Lipopolysaccharide biosynthesis